Lahtvee2016 - Automatically generated model for S. cerevisiae - osmo200_2 (BioModels MODEL1511100010): Methionine metabolism
Organism: Saccharomyces cerevisiae
4 reactions.

1. O-acetylserine sulfhydrylase (MET17_2_OLD), EC 2.5.1.47
   O-acetyl-L-homoserine + H2S => acetate + homocysteine  (cytosol)

2. Methionine synthase (U47__OLD), EC 2.1.1.13
   5-methyltetrahydrofolate + homocysteine => tetrahydrofolate + L-methionine  (cytosol)

3. S-adenosylmethionine synthetase 1 (r0592), EC 2.5.1.6
   ATP + L-methionine + H2O => S-adenosyl-L-methionine + phosphate + diphosphate  (cytosol)

4. Adenosylhomocysteinase (SAH1_OLD), EC 3.3.1.1
   S-adenosyl-L-homocysteine + H2O => adenosine + homocysteine  (cytosol)